# Mycolic acid biosynthesis - Microbacterium sp. SGAir0570
KEGG pathway mics00074
Organism: Microbacterium sp. SGAir0570 (Prokaryotes > Bacteria > Actinomycetota > Microbacterium)
Projected from a reference pathway through KEGG orthologs, so not all of it need apply to this organism.
Class: Metabolism > Lipid metabolism

Reactions:
* Acetyl-CoA => Malonyl-CoA. ATP + Acetyl-CoA + HCO3- <=> ADP + Orthophosphate + Malonyl-CoA (R00742, EC 6.4.1.2). Catalysed by acetyl-CoA/propionyl-CoA/long-chain acyl-CoA carboxylase, biotin carboxylase, biotin carboxyl carrier protein: C1N74_12285.
* Malonyl-CoA + Acyl-carrier protein => Malonyl-[acyl-carrier protein]. Malonyl-CoA + Acyl-carrier protein <=> CoA + Malonyl-[acyl-carrier protein] (R01626, EC 2.3.1.39). Catalysed by [acyl-carrier-protein] S-malonyltransferase: C1N74_06345.
* Very-long-chain acyl-CoA => Very-long-chain alpha-carboxyacyl-CoA. ATP + Very-long-chain acyl-CoA + HCO3- <=> ADP + Orthophosphate + Very-long-chain alpha-carboxyacyl-CoA (R13256, EC 6.4.1.-). Catalysed by acetyl-CoA/propionyl-CoA/long-chain acyl-CoA carboxylase, biotin carboxylase, biotin carboxyl carrier protein: C1N74_12285; propionyl-CoA/long-chain acyl-CoA carboxylase carboxyl transferase subunit: C1N74_12250.
* Apo-[acyl-carrier protein] => Acyl-carrier protein. CoA + Apo-[acyl-carrier protein] <=> Adenosine 3',5'-bisphosphate + Acyl-carrier protein (R01625, EC 2.7.8.7). Catalysed by holo-[acyl-carrier protein] synthase: C1N74_13245.

Other genes on the map:
* C1N74_05525: acyl carrier protein [K02078]
* C1N74_06335: acyl carrier protein [K02078]
